Core_model_1_0_0_alpha (Subasree514/Flux_Simulations): L-tyrosine biosynthesis II
Organism: an organism or community that the file does not name
4 reactions.

1. CHORISMATEMUT-RXN:Chorismate mutase (CHORISMATEMUT_RXN_p), EC 5.4.99.5
   Chorismate -> Prephenate  (plastid)

2. PREPHENATE_DEHYDROGENASE_NADP_RXN_p
   Prephenate + NADP -> NADPH + CARBON-DIOXIDE + P-HYDROXY-PHENYLPYRUVATE  (plastid)

3. PREPHENATE-TRANSAMINE-RXN:glutamate-prephenate aminotransferase (PREPHENATE_TRANSAMINE_RXN_p), EC 2.6.1.79
   Prephenate + L-Glutamate -> 2-KETOGLUTARATE + L-arogenate  (plastid)

4. RXN-5682:NIL (RXN_5682_p), EC 1.3.1.43
   NADP + L-arogenate -> CARBON-DIOXIDE + NADPH + L-Tyrosine  (plastid)